Folate biosynthesis in Tetrapisispora blattae (strain ATCC 34711 / CBS 6284 / DSM 70876 / NBRC 10599 / NRRL Y-10934 / UCD 77-7)
Subsystem of Path2Models BMID000000142127, a genome-scale metabolic model of Tetrapisispora blattae (strain ATCC 34711 / CBS 6284 / DSM 70876 / NBRC 10599 / NRRL Y-10934 / UCD 77-7). It holds 19 reactions and 7 genes.
The model assigns no subsystems; reactions are grouped by the KEGG pathway of their KEGG reaction, so a group may be only a fragment of its pathway. Arrows are two-way because the pipeline did not curate directions.

reaction | equation | compartment | EC | gene rule | PMID
MNXR14999_i: dihydrofolate:NAD+ oxidoreductase | H(+) + NADH(2-) + folate <-> dihydrofolate(2-) + NAD(+) | intracellular | 1.5.1.3 | DFR1 | -
MNXR14705_i: 5,6,7,8-tetrahydrofolate:NAD+ oxidoreductase | H(+) + NADH(2-) + dihydrofolate(2-) <-> (6S)-5,6,7,8-tetrahydrofolate + NAD(+) | intracellular | 1.5.1.3 | DFR1 | -
MNXR14706_i: 5,6,7,8-tetrahydrofolate:NAD+ oxidoreductase | 2 H(+) + 2 NADH(2-) + folate <-> (6S)-5,6,7,8-tetrahydrofolate + 2 NAD(+) | intracellular | 1.5.1.3 | DFR1 | -
MNXR1561_i: 5,6,7,8-tetrahydrofolate:NADP+ oxidoreductase | H(+) + dihydrofolate(2-) + NADPH <-> NADP(+) + (6S)-5,6,7,8-tetrahydrofolate | intracellular | 1.5.1.3 | DFR1 | -
MNXR2269_i: dihydrofolate:NADP+ oxidoreductase | H(+) + NADPH + folate <-> dihydrofolate(2-) + NADP(+) | intracellular | 1.5.1.3 | DFR1 | -
MNXR32670_i: 7,8-dihydropteroate:L-glutamate ligase (ADP-forming) | H(+) + dihydrofolate(2-) + ADP + phosphate <-> ATP + L-glutamate + 7,8-dihydropteroate | intracellular | 6.3.2.12, 6.3.2.17 | MET7 or FOL3 | -
MNXR55231_i: 2-amino-4-hydroxy-6-hydroxymethyl-7,8-dihydropteridine-diphosphate:4-aminobenzoate 2-amino-4-hydroxydihydropteridine-6-methenyltransferase | 2-Amino-4-hydroxy-6-hydroxymethyl-7,8-dihydropteridine diphosphate + 4-aminobenzoate <-> diphosphate(3-) + 7,8-dihydropteroate | intracellular | 2.5.1.15 | FOL1 | -
MNXR1587_i: 2-amino-4-hydroxy-6-hydroxymethyl-7,8-dihydropteridine:4-aminobenzoate 2-amino-4-hydroxydihydropteridine-6-methenyltransferase | H2O + 7,8-dihydropteroate <-> 4-aminobenzoate + 2-amino-6-(hydroxymethyl)-7,8-dihydropteridin-4-ol | intracellular | 2.5.1.15 | FOL1 | -
MNXR55638_i: ATP:2-amino-4-hydroxy-6-hydroxymethyl-7,8-dihydropteridine 6'-pyrophosphotransferase | H(+) + 2-Amino-4-hydroxy-6-hydroxymethyl-7,8-dihydropteridine diphosphate + AMP <-> ATP + 2-amino-6-(hydroxymethyl)-7,8-dihydropteridin-4-ol | intracellular | 2.7.6.3 | FOL1 | -
MNXR1567_i: 2-amino-4-hydroxy-6-(D-erythro-1,2,3-trihydroxypropyl)-7,8-dihydropteridine glycolaldehyde-lyase | 7,8-dihydroneopterin <-> glycolaldehyde + 2-amino-6-(hydroxymethyl)-7,8-dihydropteridin-4-ol | intracellular | 4.1.2.25 | FOL1 | -
MNXR30623_i: chorismate:L-glutamine aminotransferase | chorismate(2-) + L-glutamine zwitterion <-> 4-amino-4-deoxychorismate(1-) + L-glutamate | intracellular | 2.6.1.85 | ABZ1 | -
MNXR36005_i: Tetrahydrofolyl-[Glu](n):L-glutamate gamma-ligase (ADP-forming) | Tetrahydrofolyl-[Glu](n) + ATP + L-glutamate <-> Tetrahydrofolyl-[Glu](n) + ADP + phosphate | intracellular | 6.3.2.17 | MET7 or FOL3 | -
MNXR55940_i: Tetrahydrofolate:L-glutamate gamma-ligase (ADP-forming) | ATP + (6S)-5,6,7,8-tetrahydrofolate + L-glutamate <-> a tetrahydrofolate-glutamate + ADP + phosphate | intracellular | 6.3.2.17 | MET7 or FOL3 | -
MNXR14707_i: 5,6,7,8-tetrahydrofolate:NADP+ oxidoreductase | 2 H(+) + 2 NADPH + folate <-> 2 NADP(+) + (6S)-5,6,7,8-tetrahydrofolate | intracellular | 1.5.1.3 | DFR1 | -
MNXR59688_i: 2-Amino-4-hydroxy-6-(erythro-1,2,3-trihydroxypropyl) dihydropteridine triphosphate hydrolase | H(+) + H2O + 7,8-dihydroneopterin 3'-triphosphate(4-) <-> 2,5-Diamino-6-(5'-triphosphoryl-3',4'-trihydroxy-2'-oxopentyl)- amino-4-oxopyrimidine | intracellular | 3.5.4.16 | FOL2 | -
MNXR59765_i: 2,5-Diaminopyrimidine nucleoside triphosphate mutase | H(+) + triaminopyrimidine triphosphate <-> 2,5-Diamino-6-(5'-triphosphoryl-3',4'-trihydroxy-2'-oxopentyl)- amino-4-oxopyrimidine | intracellular | 3.5.4.16 | FOL2 | -
MNXR59148_i: GTP 8,9-hydrolase | H(+) + H2O + GTP <-> Formamidopyrimidine nucleoside triphosphate | intracellular | 3.5.4.16 | FOL2 | -
MNXR59764_i: formamidopyrimidine nucleoside triphosphate amidohydrolase | H2O + Formamidopyrimidine nucleoside triphosphate <-> 2 H(+) + formate + triaminopyrimidine triphosphate | intracellular | 3.5.4.16 | FOL2 | -
MNXR603_i: 2-Amino-4-hydroxy-6-(erythro-1,2,3-trihydroxypropyl) dihydropteridine triphosphate phosphohydrolase (alkaline optimum) | 3 H2O + 7,8-dihydroneopterin 3'-triphosphate(4-) <-> 2 H(+) + 3 phosphate + 7,8-dihydroneopterin | intracellular | 3.1.3.1 | PHO8 | -

Genes: DFR1, ABZ1, MET7, FOL3, FOL1, FOL2, PHO8